A KEGG organism pathway
Organism: Haloarcula sp. JP-L23 (Prokaryotes > Archaea > Methanobacteriota > Haloarcula) (part 2 of 2)
Projected from a reference pathway through KEGG orthologs, so not all of it need apply to this organism.

[Further reactions]
  Propanoyl-CoA + Acetyl-CoA <=> 2-Methylacetoacetyl-CoA. Propanoyl-CoA + Acetyl-CoA <=> CoA + 2-Methylacetoacetyl-CoA (R00927, EC 2.3.1.16). Catalysed by acetyl-CoA acyltransferase: G9465_01990.
  cis-beta-D-Glucosyl-2-hydroxycinnamate <=> cis-2-Hydroxycinnamate. cis-beta-D-Glucosyl-2-hydroxycinnamate + H2O <=> cis-2-Hydroxycinnamate + D-Glucose (R04998, EC 3.2.1.21). Catalysed by beta-glucosidase: G9465_07960, G9465_13875.
  Malonyl-CoA <=> Dodecanoyl-[acyl-carrier protein]. Malonyl-CoA + Acetyl-CoA <=> Dodecanoyl-[acyl-carrier protein] (R11671). Catalysed by 3-oxoacyl-[acyl-carrier protein] reductase: G9465_00325, G9465_02890, G9465_05570, G9465_05735, G9465_06250, G9465_11450, G9465_16520, G9465_19560, G9465_20585, G9465_21225; [acyl-carrier-protein] S-malonyltransferase: G9465_05575, G9465_20590, G9465_21710.
  L-Aspartate <=> Oxaloacetate. L-Aspartate + 2-Oxoglutarate <=> Oxaloacetate + L-Glutamate (R00355, EC 2.6.1.1). Catalysed by aspartate aminotransferase: G9465_08590, G9465_09090, G9465_14990.
  Oxaloacetate <=> Phosphoenolpyruvate. ATP + Oxaloacetate <=> ADP + Phosphoenolpyruvate + CO2 (R00341, EC 4.1.1.49). Catalysed by phosphoenolpyruvate carboxykinase (ATP): G9465_22470, G9465_23945.
  Phosphoenolpyruvate + Glycerone <=> Pyruvate + Glycerone phosphate (R01012, EC 2.7.1.121). Catalysed by phosphoenolpyruvate---glycerone phosphotransferase subunit DhaK: dhaK (G9465_14765).
  Glycerone phosphate <=> sn-Glycerol 1-phosphate. sn-Glycerol 1-phosphate + NAD+ <=> Glycerone phosphate + NADH + H+ (R05679, EC 1.1.1.261). Catalysed by glycerol-1-phosphate dehydrogenase [NAD(P)+]: G9465_07965.
  sn-Glycerol 1-phosphate <=> 3-(O-Geranylgeranyl)-sn-glycerol 1-phosphate. Geranylgeranyl diphosphate + sn-Glycerol 1-phosphate <=> Diphosphate + 3-(O-Geranylgeranyl)-sn-glycerol 1-phosphate (R04158, EC 2.5.1.41). Catalysed by phosphoglycerol geranylgeranyltransferase: G9465_07155.
  2,3-Bis-(O-geranylgeranyl)-sn-glycerol 1-phosphate <=> CDP-2,3-bis-(O-geranylgeranyl)-sn-glycerol. CTP + 2,3-Bis-(O-geranylgeranyl)-sn-glycerol 1-phosphate <=> Diphosphate + CDP-2,3-bis-(O-geranylgeranyl)-sn-glycerol (R08966, EC 2.7.7.67). Catalysed by CDP-2,3-bis-(O-geranylgeranyl)-sn-glycerol synthase: G9465_01085.
  CDP-2,3-bis-(O-geranylgeranyl)-sn-glycerol <=> 2,3-Bis-(O-geranylgeranyl)-sn-glycero-1-phospho-L-serine. CDP-2,3-bis-(O-geranylgeranyl)-sn-glycerol + L-Serine <=> CMP + 2,3-Bis-(O-geranylgeranyl)-sn-glycero-1-phospho-L-serine (R10255, EC 2.7.8.38). Catalysed by archaetidylserine synthase: G9465_12530.
  2,3-Bis-(O-geranylgeranyl)-sn-glycerol 1-phosphate <=> 2,3-Bis-(O-phytanyl)-sn-glycerol 1-phosphate. 2,3-Bis-(O-phytanyl)-sn-glycerol 1-phosphate + 8 NAD+ <=> 2,3-Bis-(O-geranylgeranyl)-sn-glycerol 1-phosphate + 8 NADH + 8 H+ (R10325, EC 1.3.1.101). Catalysed by digeranylgeranylglycerophospholipid reductase: G9465_08440, G9465_08805, G9465_20450.
  2,3-Bis-(O-geranylgeranyl)-sn-glycerol 1-phosphate <=> 2,3-Bis-(O-phytanyl)-sn-glycerol 1-phosphate. 2,3-Bis-(O-phytanyl)-sn-glycerol 1-phosphate + 8 NADP+ <=> 2,3-Bis-(O-geranylgeranyl)-sn-glycerol 1-phosphate + 8 NADPH + 8 H+ (R10326, EC 1.3.1.101). Catalysed by digeranylgeranylglycerophospholipid reductase: G9465_08440, G9465_08805, G9465_20450.
  2,3-Bis-(O-geranylgeranyl)-sn-glycerol 1-phosphate <=> 2,3-Bis-(O-phytanyl)-sn-glycerol 1-phosphate. 2,3-Bis-(O-phytanyl)-sn-glycerol 1-phosphate + Acceptor <=> 2,3-Bis-(O-geranylgeranyl)-sn-glycerol 1-phosphate + Reduced acceptor (R10331, EC 1.3.7.11). Catalysed by digeranylgeranylglycerophospholipid reductase: G9465_08440, G9465_08805, G9465_20450.
  Glycerone phosphate <=> sn-Glycerol 1-phosphate. sn-Glycerol 1-phosphate + NADP+ <=> Glycerone phosphate + NADPH + H+ (R05680, EC 1.1.1.261). Catalysed by glycerol-1-phosphate dehydrogenase [NAD(P)+]: G9465_07965.
  Pyruvate <=> Phosphoenolpyruvate. ATP + Pyruvate + H2O <=> AMP + Phosphoenolpyruvate + Orthophosphate (R00199, EC 2.7.9.2). Catalysed by pyruvate, water dikinase: ppsA (G9465_07290), ppsA (G9465_19900), ppsA (G9465_23435).
  Pyruvate <=> Phosphoenolpyruvate. ATP + Pyruvate <=> ADP + Phosphoenolpyruvate (R00200, EC 2.7.1.40). Catalysed by pyruvate kinase: pyk (G9465_11185).
  Pyruvate <=> Acetyl-CoA. Pyruvate + CoA + NAD+ <=> Acetyl-CoA + CO2 + NADH + H+ (R00209, EC 1.2.1.104). Catalysed by pyruvate dehydrogenase E1 component subunit alpha: pdhA (G9465_01765), pdhA (G9465_16375); pyruvate dehydrogenase E1 component subunit beta: G9465_01770, G9465_20715; dihydrolipoyl dehydrogenase: lpdA; pyruvate dehydrogenase E2 component (dihydrolipoyllysine-residue acetyltransferase): G9465_01775, G9465_20710.
  Pyruvate <=> Acetyl-CoA. 2 Reduced ferredoxin + Acetyl-CoA + CO2 + 2 H+ <=> 2 Oxidized ferredoxin + Pyruvate + CoA (R01196, EC 1.2.7.1, 1.2.7.11). Catalysed by pyruvate ferredoxin oxidoreductase alpha subunit: G9465_14690; pyruvate ferredoxin oxidoreductase beta subunit: G9465_14685; 2-oxoglutarate/2-oxoacid ferredoxin oxidoreductase subunit alpha: G9465_08780; 2-oxoglutarate/2-oxoacid ferredoxin oxidoreductase subunit beta: G9465_08785.
  Sinapyl alcohol <=> Syringyl lignin (R03919, EC 1.11.1.21). Catalysed by catalase-peroxidase: katG (G9465_14140).
  L-Tyrosine <=> 3-(4-Hydroxyphenyl)pyruvate. L-Tyrosine + 2-Oxoglutarate <=> 3-(4-Hydroxyphenyl)pyruvate + L-Glutamate (R00734, EC 2.6.1.1, 2.6.1.9). Catalysed by aspartate aminotransferase: G9465_08590, G9465_09090, G9465_14990; histidinol-phosphate aminotransferase: G9465_12090.
  L-Tyrosine <=> Tyramine. L-Tyrosine <=> Tyramine + CO2 (R00736, EC 4.1.1.25). Catalysed by tyrosine decarboxylase / aspartate 1-decarboxylase: mfnA.
  Coniferyl alcohol <=> Guaiacyl lignin (R02596, EC 1.11.1.21). Catalysed by catalase-peroxidase: katG.
  4-Coumaryl alcohol <=> p-Hydroxyphenyl lignin (R04007, EC 1.11.1.21). Catalysed by catalase-peroxidase: katG.
  Diacetyl <=> (S)-Acetoin. Diacetyl + NADH + H+ <=> (S)-Acetoin + NAD+ (R09078, EC 1.1.1.304). Catalysed by meso-butanediol dehydrogenase / (S,S)-butanediol dehydrogenase / diacetyl reductase: G9465_24230; meso-butanediol dehydrogenase / (S,S)-butanediol dehydrogenase / diacetyl reductase: G9465_11130, G9465_19885.
  2-Oxoglutarate <=> Succinyl-CoA. 2 Reduced ferredoxin + Succinyl-CoA + CO2 + 2 H+ <=> 2 Oxidized ferredoxin + 2-Oxoglutarate + CoA (R01197, EC 1.2.7.11, 1.2.7.3). Catalysed by 2-oxoglutarate/2-oxoacid ferredoxin oxidoreductase subunit alpha: G9465_08780; 2-oxoglutarate/2-oxoacid ferredoxin oxidoreductase subunit beta: G9465_08785.
  2-Oxoglutarate <=> Succinyl-CoA. 2-Oxoglutarate + CoA + NAD+ <=> Succinyl-CoA + CO2 + NADH + H+ (R08549, EC 1.2.1.105). Catalysed by dihydrolipoyl dehydrogenase: lpdA.
  L-Glutamate <=> 2-Oxoglutarate. 2 L-Glutamate + NADP+ <=> L-Glutamine + 2-Oxoglutarate + NADPH + H+ (R00114, EC 1.4.1.13). Catalysed by glutamate synthase (NADPH) small chain: G9465_07180.
  L-Glutamate <=> L-Glutamyl 5-phosphate. ATP + L-Glutamate <=> ADP + L-Glutamyl 5-phosphate (R00239, EC 2.7.2.11). Catalysed by glutamate 5-kinase: proB (G9465_02310).
  L-Glutamate + L-Aspartate 4-semialdehyde <=> 2-Oxoglutarate + L-2,4-Diaminobutanoate (R06977, EC 2.6.1.76). Catalysed by diaminobutyrate-2-oxoglutarate transaminase: G9465_02955.
  Links L-2,4-Diaminobutanoate and 1,3-Diaminopropane. L-2,4-Diaminobutanoate <=> 1,3-Diaminopropane + CO2 (R07650, EC 4.1.1.86). Catalysed by L-2,4-diaminobutyrate decarboxylase: G9465_02950.
  Protoporphyrin <=> Magnesium protoporphyrin. ATP + Protoporphyrin + Magnesium cation + H2O <=> ADP + Orthophosphate + Magnesium protoporphyrin + 2 H+ (R03877, EC 6.6.1.1). Catalysed by magnesium chelatase subunit D: G9465_01455.
  Heme <=> Heme O. Heme + H2O + trans,trans-Farnesyl diphosphate <=> Heme O + Diphosphate (R07411, EC 2.5.1.141). Catalysed by heme o synthase: G9465_09345.
  Heme O <=> Heme A. Heme O + H2O + 2 Acceptor <=> Heme A + 2 Reduced acceptor (R07412, EC 1.17.99.9). Catalysed by heme a synthase: G9465_15960.
  3-Phospho-D-glycerate <=> 3-Phospho-D-glyceroyl phosphate. ATP + 3-Phospho-D-glycerate <=> ADP + 3-Phospho-D-glyceroyl phosphate (R01512, EC 2.7.2.3). Catalysed by phosphoglycerate kinase: G9465_05160.
  3-Phospho-D-glycerate <=> 3-Phosphonooxypyruvate. 3-Phospho-D-glycerate + NAD+ <=> 3-Phosphonooxypyruvate + NADH + H+ (R01513, EC 1.1.1.95). Catalysed by D-3-phosphoglycerate dehydrogenase / 2-oxoglutarate reductase: G9465_02600, G9465_06300, G9465_16625, G9465_19965, G9465_23335, G9465_23955.
  L-Serine <=> Pyruvate. L-Serine <=> Pyruvate + Ammonia (R00220, EC 4.3.1.19). Catalysed by threonine dehydratase: G9465_03520, G9465_09860, G9465_20180, G9465_21745, G9465_23450.
  L-Serine <=> O-Phospho-L-serine. O-Phospho-L-serine + H2O <=> L-Serine + Orthophosphate (R00582, EC 3.1.3.3). Catalysed by phosphoserine phosphatase: serB (G9465_02700), G9465_19550.
  2-(2'-Methylthio)ethylmalic acid <=> 3-(2'-Methylthio)ethylmalic acid (R08620, EC 4.2.1.170). Catalysed by 3-isopropylmalate/(R)-2-methylmalate dehydratase large subunit: leuC.
  2-Oxo-5-methylthiopentanoic acid <=> Homomethionine. 2-Oxo-5-methylthiopentanoic acid + L-Amino acid <=> Homomethionine + 2-Oxo acid (R08622, EC 2.6.1.-). Catalysed by branched-chain amino acid aminotransferase: G9465_01100, G9465_08750.
  L-Homocysteine <=> L-Methionine. 5-Methyltetrahydropteroyltri-L-glutamate + L-Homocysteine <=> Tetrahydropteroyltri-L-glutamate + L-Methionine (R04405, EC 2.1.1.14). Catalysed by 5-methyltetrahydropteroyltriglutamate--homocysteine methyltransferase: G9465_09550, G9465_09555, G9465_20645, G9465_20650.
  D-Glycerate <=> 2-Phospho-D-glycerate. D-Glycerate + ATP <=> 2-Phospho-D-glycerate + ADP (R08572, EC 2.7.1.165). Catalysed by glycerate 2-kinase: G9465_21175.
  2-Phospho-D-glycerate <=> Phosphoenolpyruvate. 2-Phospho-D-glycerate <=> Phosphoenolpyruvate + H2O (R00658, EC 4.2.1.11). Catalysed by enolase 1/2/3: eno (G9465_13495).
  2-Phospho-D-glycerate <=> 3-Phospho-D-glycerate (R01518, EC 5.4.2.11, 5.4.2.12). Catalysed by 2,3-bisphosphoglycerate-independent phosphoglycerate mutase: G9465_17095; 2,3-bisphosphoglycerate-dependent phosphoglycerate mutase: G9465_02200.
  Ammonia <=> L-Glutamine. L-Glutamine + H2O <=> L-Glutamate + Ammonia (R00256, EC 3.5.1.2, 6.3.5.5). Catalysed by carbamoyl-phosphate synthase large subunit: carB; carbamoyl-phosphate synthase small subunit: carA; phosphoribosylformylglycinamidine synthase subunit PurQ / glutaminase: purQ (G9465_17625).
  L-Proline <=> (S)-1-Pyrroline-5-carboxylate. L-Proline + NAD+ <=> (S)-1-Pyrroline-5-carboxylate + NADH + H+ (R01248, EC 1.5.1.2). Catalysed by pyrroline-5-carboxylate reductase: proC (G9465_02305).
  L-Proline <=> (S)-1-Pyrroline-5-carboxylate. L-Proline + NADP+ <=> (S)-1-Pyrroline-5-carboxylate + NADPH + H+ (R01251, EC 1.5.1.2). Catalysed by pyrroline-5-carboxylate reductase: proC.
  L-Proline <=> (S)-1-Pyrroline-5-carboxylate. L-Proline + Quinone <=> (S)-1-Pyrroline-5-carboxylate + Hydroquinone (R01253, EC 1.5.5.2). Catalysed by proline dehydrogenase: G9465_01090, G9465_14110.
  ATP + Glycerol <=> ADP + sn-Glycerol 3-phosphate (R00847, EC 2.7.1.30). Catalysed by glycerol kinase: glpK (G9465_11205).
  Links D-Glyceraldehyde and D-Glycerate. D-Glyceraldehyde + NAD+ + H2O <=> D-Glycerate + NADH + H+ (R01752, EC 1.2.1.3). Catalysed by aldehyde dehydrogenase (NAD+): G9465_11940, G9465_14125, G9465_21135, G9465_21600, G9465_21925, G9465_23080, G9465_23480.
  ADP <=> ATP. ATP + NDP <=> ADP + Nucleoside triphosphate (R00331, EC 2.7.4.6). Catalysed by nucleoside-diphosphate kinase: ndk (G9465_13360).
  L-Glutamate 5-semialdehyde <=> L-Glutamyl 5-phosphate. L-Glutamate 5-semialdehyde + Orthophosphate + NADP+ <=> L-Glutamyl 5-phosphate + NADPH + H+ (R03313, EC 1.2.1.41). Catalysed by glutamate-5-semialdehyde dehydrogenase: G9465_02315.
  sn-Glycerol 3-phosphate <=> Glycerone phosphate. sn-Glycerol 3-phosphate + FAD <=> Glycerone phosphate + FADH2 (R00848, EC 1.1.5.3). Catalysed by glycerol-3-phosphate dehydrogenase: glpA (G9465_11215), G9465_15915; glycerol-3-phosphate dehydrogenase subunit B: glpB (G9465_11220); glycerol-3-phosphate dehydrogenase subunit C: G9465_11225.
  D-Fructose 1,6-bisphosphate <=> Glycerone phosphate + D-Glyceraldehyde 3-phosphate (R01068, EC 4.1.2.13). Catalysed by fructose 1,6-bisphosphate aldolase/phosphatase: G9465_06695; fructose-bisphosphate aldolase, class I: G9465_13160; fructose-bisphosphate aldolase / 2-amino-3,7-dideoxy-D-threo-hept-6-ulosonate synthase: G9465_07475.
  D-Glyceraldehyde 3-phosphate <=> Glycerone phosphate (R01015, EC 5.3.1.1). Catalysed by triosephosphate isomerase (TIM): tpiA (G9465_12115).
  D-Glyceraldehyde 3-phosphate <=> 3-Phospho-D-glyceroyl phosphate. D-Glyceraldehyde 3-phosphate + Orthophosphate + NAD+ <=> 3-Phospho-D-glyceroyl phosphate + NADH + H+ (R01061, EC 1.2.1.12, 1.2.1.59). Catalysed by glyceraldehyde 3-phosphate dehydrogenase (phosphorylating): gap (G9465_05155); glyceraldehyde-3-phosphate dehydrogenase (NAD(P)+) (phosphorylating): G9465_04740.
  D-Glyceraldehyde 3-phosphate <=> 3-Phospho-D-glyceroyl phosphate. D-Glyceraldehyde 3-phosphate + Orthophosphate + NADP+ <=> 3-Phospho-D-glyceroyl phosphate + NADPH + H+ (R01063, EC 1.2.1.59). Catalysed by glyceraldehyde-3-phosphate dehydrogenase (NAD(P)+) (phosphorylating): G9465_04740.
  D-Ribose 5-phosphate <=> 5-Phospho-alpha-D-ribose 1-diphosphate. ATP + D-Ribose 5-phosphate <=> AMP + 5-Phospho-alpha-D-ribose 1-diphosphate (R01049, EC 2.7.6.1). Catalysed by ribose-phosphate pyrophosphokinase: prs (G9465_02285).
  D-Ribose 5-phosphate <=> D-Ribulose 5-phosphate (R01056, EC 5.3.1.6). Catalysed by ribose 5-phosphate isomerase A: rpiA (G9465_04050).
  D-Glyceraldehyde 3-phosphate + Sedoheptulose 7-phosphate <=> D-Erythrose 4-phosphate + D-Fructose 6-phosphate. Sedoheptulose 7-phosphate + D-Glyceraldehyde 3-phosphate <=> D-Erythrose 4-phosphate + D-Fructose 6-phosphate (R08575, EC 2.2.1.2). Catalysed by transaldolase: G9465_11070.
  D-Fructose 6-phosphate <=> D-Fructose 1,6-bisphosphate. D-Fructose 1,6-bisphosphate + H2O <=> D-Fructose 6-phosphate + Orthophosphate (R00762, EC 3.1.3.11). Catalysed by fructose 1,6-bisphosphate aldolase/phosphatase: G9465_06695; fructose-1,6-bisphosphatase I: G9465_08990, G9465_13735.
  L-Aspartate 4-semialdehyde + 6-Deoxy-5-ketofructose 1-phosphate <=> 2-Amino-3,7-dideoxy-D-threo-hept-6-ulosonic acid. L-Aspartate 4-semialdehyde + 6-Deoxy-5-ketofructose 1-phosphate <=> 2-Amino-3,7-dideoxy-D-threo-hept-6-ulosonic acid + Hydroxypyruvaldehyde phosphate (R08568, EC 2.2.1.10). Catalysed by fructose-bisphosphate aldolase / 2-amino-3,7-dideoxy-D-threo-hept-6-ulosonate synthase: G9465_07475.
  2-Amino-3,7-dideoxy-D-threo-hept-6-ulosonic acid <=> 3-Dehydroquinate. 2-Amino-3,7-dideoxy-D-threo-hept-6-ulosonic acid + H2O + NAD+ <=> 3-Dehydroquinate + Ammonia + NADH + H+ (R08569, EC 1.4.1.24). Catalysed by 3-dehydroquinate synthase II: G9465_07490.
  2-Oxoadipate <=> Glutaryl-CoA. 2-Oxoadipate + CoA + NAD+ <=> Glutaryl-CoA + CO2 + NADH + H+ (R01933, EC 1.2.1.-). Catalysed by dihydrolipoyl dehydrogenase: lpdA.
  Glutaryl-CoA <=> Crotonoyl-CoA. Glutaryl-CoA + Electron-transferring flavoprotein <=> Crotonoyl-CoA + Reduced electron-transferring flavoprotein + CO2 (R02488, EC 1.3.8.6). Catalysed by glutaryl-CoA dehydrogenase: G9465_00305.
  Indole <=> L-Tryptophan. L-Serine + Indole <=> L-Tryptophan + H2O (R00674, EC 4.2.1.20). Catalysed by tryptophan synthase alpha chain: G9465_07470; tryptophan synthase beta chain: trpB.
  L-Arginine <=> Urea + L-Ornithine. L-Arginine + H2O <=> L-Ornithine + Urea (R00551, EC 3.5.3.1). Catalysed by arginase: rocF (G9465_10410).
  L-Arginine <=> Agmatine. L-Arginine <=> Agmatine + CO2 (R00566, EC 4.1.1.19). Catalysed by arginine decarboxylase: G9465_00580, G9465_21155.
  Agmatine <=> Putrescine. Agmatine + H2O <=> Putrescine + Urea (R01157, EC 3.5.3.11). Catalysed by agmatinase: speB (G9465_16240).
  Propanoyl-CoA <=> (S)-Methylmalonyl-CoA. ATP + Propanoyl-CoA + HCO3- <=> ADP + Orthophosphate + (S)-Methylmalonyl-CoA (R01859, EC 6.4.1.3). Catalysed by acetyl-CoA/propionyl-CoA/long-chain acyl-CoA carboxylase, biotin carboxylase, biotin carboxyl carrier protein: G9465_13620; acetyl-CoA/propionyl-CoA carboxylase carboxyl transferase subunit: G9465_11455, G9465_13630; acetyl-CoA/propionyl-CoA carboxylase, PccX subunit: G9465_11460, G9465_13625.
  Prephenate <=> 3-(4-Hydroxyphenyl)pyruvate. Prephenate + NAD+ <=> 3-(4-Hydroxyphenyl)pyruvate + CO2 + NADH + H+ (R01728, EC 1.3.1.12). Catalysed by prephenate dehydrogenase: G9465_12065.
  Isocitrate <=> Oxalosuccinate. Isocitrate + NADP+ <=> Oxalosuccinate + NADPH + H+ (R01899, EC 1.1.1.42). Catalysed by isocitrate dehydrogenase: icd (G9465_17020).
  Oxalosuccinate <=> 2-Oxoglutarate. Oxalosuccinate <=> 2-Oxoglutarate + CO2 (R00268, EC 1.1.1.42). Catalysed by isocitrate dehydrogenase: icd.
  (S)-Malate <=> Fumarate. (S)-Malate <=> Fumarate + H2O (R01082, EC 4.2.1.2). Catalysed by fumarate hydratase, class II: G9465_09445.
  D-Glucose 1-phosphate <=> alpha-D-Glucose 6-phosphate (R00959, EC 5.4.2.2). Catalysed by phosphomannomutase / phosphoglucomutase: glmM.
  alpha-D-Glucose 6-phosphate <=> beta-D-Glucose 6-phosphate (R02739, EC 5.3.1.9). Catalysed by glucose-6-phosphate isomerase: G9465_00530.
  D-Glucono-1,5-lactone 6-phosphate <=> 6-Phospho-D-gluconate. D-Glucono-1,5-lactone 6-phosphate + H2O <=> 6-Phospho-D-gluconate (R02035, EC 3.1.1.31). Catalysed by 6-phosphogluconolactonase: G9465_22025.
  6-Phospho-D-gluconate <=> D-Ribulose 5-phosphate. 6-Phospho-D-gluconate + NADP+ <=> D-Ribulose 5-phosphate + CO2 + NADPH + H+ (R01528, EC 1.1.1.44). Catalysed by 6-phosphogluconate dehydrogenase: gnd (G9465_04555).
  6-Phospho-D-gluconate <=> D-Ribulose 5-phosphate. 6-Phospho-D-gluconate + NAD+ <=> D-Ribulose 5-phosphate + CO2 + NADH + H+ (R10221, EC 1.1.1.343). Catalysed by 6-phosphogluconate dehydrogenase: gnd.
  beta-D-Glucose 6-phosphate <=> D-Glucono-1,5-lactone 6-phosphate. beta-D-Glucose 6-phosphate + NAD+ <=> D-Glucono-1,5-lactone 6-phosphate + NADH + H+ (R10907, EC 1.1.1.388). Catalysed by NAD+ dependent glucose-6-phosphate dehydrogenase: G9465_22030, G9465_23975.
  alpha-D-Glucose 6-phosphate <=> beta-D-Fructose 6-phosphate (R02740, EC 5.3.1.9). Catalysed by glucose-6-phosphate isomerase: G9465_00530.
  alpha-D-Glucose 6-phosphate <=> D-Fructose 6-phosphate (R13199, EC 5.3.1.9). Catalysed by glucose-6-phosphate isomerase: G9465_00530.
  D-Glucose 1-phosphate <=> D-Glucose 6-phosphate (R08639, EC 5.4.2.2). Catalysed by phosphomannomutase / phosphoglucomutase: glmM.
  D-Glucose 6-phosphate <=> D-Glucose. ATP + D-Glucose <=> ADP + D-Glucose 6-phosphate (R00299, EC 2.7.1.2). Catalysed by glucokinase: G9465_11190.
  D-Glucose <=> D-Glucono-1,5-lactone. D-Glucose + Quinone <=> D-Glucono-1,5-lactone + Hydroquinone (R00305, EC 1.1.5.9). Catalysed by glucose dehydrogenase: G9465_12075.
  D-Glucose 6-phosphate <=> D-Fructose 6-phosphate (R00771, EC 5.3.1.9). Catalysed by glucose-6-phosphate isomerase: G9465_00530.
  1D-myo-Inositol 3-phosphate <=> myo-Inositol. 1D-myo-Inositol 3-phosphate + H2O <=> myo-Inositol + Orthophosphate (R01187, EC 3.1.3.25). Catalysed by myo-inositol-1(or 4)-monophosphatase: G9465_12875.
  Starch <=> Maltose + Dextrin. Starch <=> Dextrin + Maltose (R02112, EC 3.2.1.1, 3.2.1.133). Catalysed by alpha-amylase: G9465_08755; cyclomaltodextrinase / maltogenic alpha-amylase / neopullulanase: G9465_05085; maltose alpha-D-glucosyltransferase / alpha-amylase: G9465_07770.
  Maltodextrin <=> Maltose. Maltodextrin + H2O <=> Maltose (R11262, EC 3.2.1.1, 3.2.1.133). Catalysed by alpha-amylase: G9465_08755; cyclomaltodextrinase / maltogenic alpha-amylase / neopullulanase: G9465_05085; maltose alpha-D-glucosyltransferase / alpha-amylase: G9465_07770.
  L-Homoserine <=> O-Succinyl-L-homoserine. Succinyl-CoA + L-Homoserine <=> CoA + O-Succinyl-L-homoserine (R01777, EC 2.3.1.46). Catalysed by homoserine O-acetyltransferase/O-succinyltransferase: metX (G9465_01330).
  Succinate <=> Succinyl-CoA. ATP + Succinate + CoA <=> ADP + Orthophosphate + Succinyl-CoA (R00405, EC 6.2.1.5). Catalysed by succinyl-CoA synthetase alpha subunit: sucD (G9465_10305); succinyl-CoA synthetase beta subunit: sucC (G9465_10310).
  Succinate <=> Fumarate. Quinone + Succinate <=> Hydroquinone + Fumarate (R02164, EC 1.3.5.1). Catalysed by succinate dehydrogenase flavoprotein subunit: G9465_11620; succinate dehydrogenase iron-sulfur subunit: G9465_11625; succinate dehydrogenase cytochrome b subunit: sdhC (G9465_11635); succinate dehydrogenase membrane anchor subunit: G9465_11630.
  Succinate <=> Succinyl-CoA. Succinyl-CoA + Acetate <=> Acetyl-CoA + Succinate (R10343, EC 2.8.3.18). Catalysed by succinyl-CoA:acetate CoA-transferase: G9465_00360.
  L-Threonine <=> 2-Oxobutanoate. L-Threonine <=> 2-Oxobutanoate + Ammonia (R00996, EC 4.3.1.19). Catalysed by threonine dehydratase: G9465_03520, G9465_09860, G9465_20180, G9465_21745, G9465_23450.
  AMP <=> ADP. ATP + AMP <=> 2 ADP (R00127, EC 2.7.4.3). Catalysed by adenylate kinase: G9465_16615; adenylate kinase: G9465_12095.
  IMP <=> 1-(5'-Phosphoribosyl)-5-formamido-4-imidazolecarboxamide. IMP + H2O <=> 1-(5'-Phosphoribosyl)-5-formamido-4-imidazolecarboxamide (R01127, EC 3.5.4.10). Catalysed by IMP cyclohydrolase: G9465_02405.
  IMP <=> Xanthosine 5'-phosphate. IMP + NAD+ + H2O <=> Xanthosine 5'-phosphate + NADH + H+ (R01130, EC 1.1.1.205). Catalysed by IMP dehydrogenase: guaB (G9465_12470).
  Xanthosine 5'-phosphate <=> Xanthosine. Xanthosine 5'-phosphate + H2O <=> Xanthosine + Orthophosphate (R02719, EC 3.1.3.5). Catalysed by 5'/3'-nucleotidase: surE (G9465_00870), surE (G9465_12055).
  L-Asparagine <=> L-Aspartate. L-Asparagine + H2O <=> L-Aspartate + Ammonia (R00485, EC 3.5.1.1). Catalysed by L-asparaginase: G9465_23375; L-asparaginase / beta-aspartyl-peptidase: G9465_17010.
  L-Asparagine <=> L-Aspartate. ATP + L-Aspartate + L-Glutamine + H2O <=> AMP + Diphosphate + L-Asparagine + L-Glutamate (R00578, EC 6.3.5.4). Catalysed by asparagine synthase (glutamine-hydrolysing): G9465_00225, asnB (G9465_10555), asnB (G9465_10565), G9465_14245, G9465_20570.
  N-Acetylornithine <=> L-Ornithine. N-Acetylornithine + H2O <=> Acetate + L-Ornithine (R00669, EC 3.5.1.16). Catalysed by acetylornithine deacetylase: G9465_06115.
  Ethanol <=> Acetaldehyde. Ethanol + NAD+ <=> Acetaldehyde + NADH + H+ (R00754, EC 1.1.1.1). Catalysed by alcohol dehydrogenase: G9465_20815; alcohol dehydrogenase, propanol-preferring: G9465_20815, G9465_23155.
  5-Phosphoribosylamine <=> 5-Phospho-alpha-D-ribose 1-diphosphate. 5-Phosphoribosylamine + Diphosphate + L-Glutamate <=> L-Glutamine + 5-Phospho-alpha-D-ribose 1-diphosphate + H2O (R01072, EC 2.4.2.14). Catalysed by amidophosphoribosyltransferase: purF (G9465_12580).
  L-Leucine <=> 4-Methyl-2-oxopentanoate. L-Leucine + 2-Oxoglutarate <=> 4-Methyl-2-oxopentanoate + L-Glutamate (R01090, EC 2.6.1.42). Catalysed by branched-chain amino acid aminotransferase: G9465_01100, G9465_08750.
  Butanoyl-CoA <=> Crotonoyl-CoA. Butanoyl-CoA + FAD <=> FADH2 + Crotonoyl-CoA (R01175, EC 1.3.8.1). Catalysed by butyryl-CoA dehydrogenase: G9465_11660, G9465_21920.
  beta-D-Glucose <=> beta-D-Glucose 6-phosphate. ATP + beta-D-Glucose <=> ADP + beta-D-Glucose 6-phosphate (R01600, EC 2.7.1.2). Catalysed by glucokinase: G9465_11190.
  Apo-[acyl-carrier protein] <=> Acyl-carrier protein. CoA + Apo-[acyl-carrier protein] <=> Adenosine 3',5'-bisphosphate + Acyl-carrier protein (R01625, EC 2.7.8.7). Catalysed by holo-[acyl-carrier protein] synthase: G9465_05580, G9465_20595, G9465_21715.
  alpha-D-Glucose <=> alpha-D-Glucose 6-phosphate. ATP + alpha-D-Glucose <=> ADP + alpha-D-Glucose 6-phosphate (R01786, EC 2.7.1.2). Catalysed by glucokinase: G9465_11190.
  Bilirubin beta-diglucuronide <=> D-Urobilinogen. Bilirubin beta-diglucuronide + 2 H2O + 3 Reduced acceptor <=> D-Urobilinogen + 2 D-Glucuronate + 3 Acceptor (R04979, EC 3.2.1.31). Catalysed by beta-glucuronidase: G9465_22090.
  Prunasin <=> Mandelonitrile. Prunasin + H2O <=> Mandelonitrile + D-Glucose (R02558, EC 3.2.1.21). Catalysed by beta-glucosidase: G9465_07960, G9465_13875.
  (R,R)-Butane-2,3-diol <=> (R)-Acetoin. (R,R)-Butane-2,3-diol + NAD+ <=> (R)-Acetoin + NADH + H+ (R02946, EC 1.1.1.4). Catalysed by (R,R)-butanediol dehydrogenase / meso-butanediol dehydrogenase / diacetyl reductase: G9465_10930; meso-butanediol dehydrogenase / (S,S)-butanediol dehydrogenase / diacetyl reductase: G9465_24230.
  Prunasin <=> Amygdalin. Prunasin + D-Glucose <=> Amygdalin + H2O (R02985, EC 3.2.1.21). Catalysed by beta-glucosidase: G9465_07960, G9465_13875.
  (S)-3-Hydroxybutanoyl-CoA <=> Crotonoyl-CoA. (S)-3-Hydroxybutanoyl-CoA <=> Crotonoyl-CoA + H2O (R03026, EC 4.2.1.150). Catalysed by short-chain-enoyl-CoA hydratase: G9465_21915, G9465_21985.
  (S)-2-Methylbutanoyl-CoA <=> 2-Methylbut-2-enoyl-CoA. (S)-2-Methylbutanoyl-CoA + Acceptor <=> 2-Methylbut-2-enoyl-CoA + Reduced acceptor (R03172, EC 1.3.8.1). Catalysed by butyryl-CoA dehydrogenase: G9465_11660, G9465_21920.
  (S,S)-Butane-2,3-diol <=> (S)-Acetoin. (S,S)-Butane-2,3-diol + NAD+ <=> (S)-Acetoin + NADH + H+ (R03707, EC 1.1.1.76). Catalysed by meso-butanediol dehydrogenase / (S,S)-butanediol dehydrogenase / diacetyl reductase: G9465_24230; meso-butanediol dehydrogenase / (S,S)-butanediol dehydrogenase / diacetyl reductase: G9465_11130, G9465_19885.
  5-Phosphoribosylamine <=> 5'-Phosphoribosylglycinamide. ATP + 5-Phosphoribosylamine + Glycine <=> ADP + Orthophosphate + 5'-Phosphoribosylglycinamide (R04144, EC 6.3.4.13). Catalysed by phosphoribosylamine---glycine ligase: purD (G9465_09940).
  5'-Phosphoribosylglycinamide <=> 5'-Phosphoribosyl-N-formylglycinamide. 10-Formyltetrahydrofolate + 5'-Phosphoribosylglycinamide <=> Tetrahydrofolate + 5'-Phosphoribosyl-N-formylglycinamide (R04325, EC 2.1.2.2). Catalysed by phosphoribosylglycinamide/phosphoribosylaminoimidazolecarboxamide formyltransferase: purH (G9465_08020).
  5'-Phosphoribosyl-N-formylglycinamide <=> 2-(Formamido)-N1-(5'-phosphoribosyl)acetamidine. ATP + 5'-Phosphoribosyl-N-formylglycinamide + L-Glutamine + H2O <=> ADP + Orthophosphate + 2-(Formamido)-N1-(5'-phosphoribosyl)acetamidine + L-Glutamate (R04463, EC 6.3.5.3). Catalysed by phosphoribosylformylglycinamidine synthase subunit PurS: purS (G9465_17620); phosphoribosylformylglycinamidine synthase subunit PurQ / glutaminase: purQ; phosphoribosylformylglycinamidine synthase subunit PurL: purL (G9465_14365).
  2-(Formamido)-N1-(5'-phosphoribosyl)acetamidine <=> Aminoimidazole ribotide. ATP + 2-(Formamido)-N1-(5'-phosphoribosyl)acetamidine <=> ADP + Orthophosphate + Aminoimidazole ribotide (R04208, EC 6.3.3.1). Catalysed by phosphoribosylformylglycinamidine cyclo-ligase: G9465_10480.
  Aminoimidazole ribotide <=> 5-Carboxyamino-1-(5-phospho-D-ribosyl)imidazole. ATP + Aminoimidazole ribotide + HCO3- <=> ADP + Orthophosphate + 5-Carboxyamino-1-(5-phospho-D-ribosyl)imidazole (R07404, EC 6.3.4.18). Catalysed by 5-(carboxyamino)imidazole ribonucleotide synthase: G9465_14975.
  5-Carboxyamino-1-(5-phospho-D-ribosyl)imidazole <=> 1-(5-Phospho-D-ribosyl)-5-amino-4-imidazolecarboxylate (R07405, EC 5.4.99.18). Catalysed by 5-(carboxyamino)imidazole ribonucleotide mutase: G9465_15040.
  1-(5-Phospho-D-ribosyl)-5-amino-4-imidazolecarboxylate <=> 1-(5'-Phosphoribosyl)-5-amino-4-(N-succinocarboxamide)-imidazole. ATP + 1-(5-Phospho-D-ribosyl)-5-amino-4-imidazolecarboxylate + L-Aspartate <=> ADP + Orthophosphate + 1-(5'-Phosphoribosyl)-5-amino-4-(N-succinocarboxamide)-imidazole (R04591, EC 6.3.2.6). Catalysed by phosphoribosylaminoimidazole-succinocarboxamide synthase: G9465_17540.
  1-(5'-Phosphoribosyl)-5-amino-4-(N-succinocarboxamide)-imidazole <=> 1-(5'-Phosphoribosyl)-5-amino-4-imidazolecarboxamide. 1-(5'-Phosphoribosyl)-5-amino-4-(N-succinocarboxamide)-imidazole <=> Fumarate + 1-(5'-Phosphoribosyl)-5-amino-4-imidazolecarboxamide (R04559, EC 4.3.2.2). Catalysed by adenylosuccinate lyase: purB (G9465_08035).
  1-(5'-Phosphoribosyl)-5-amino-4-imidazolecarboxamide <=> 1-(5'-Phosphoribosyl)-5-formamido-4-imidazolecarboxamide. 10-Formyltetrahydrofolate + 1-(5'-Phosphoribosyl)-5-amino-4-imidazolecarboxamide <=> Tetrahydrofolate + 1-(5'-Phosphoribosyl)-5-formamido-4-imidazolecarboxamide (R04560, EC 2.1.2.3). Catalysed by phosphoribosylglycinamide/phosphoribosylaminoimidazolecarboxamide formyltransferase: purH.
  Diplopterol <=> Squalene. Squalene + H2O <=> Diplopterol (R07323, EC 4.2.1.129). Catalysed by squalene-hopene/tetraprenyl-beta-curcumene cyclase: G9465_03285.
  meso-2,3-Butanediol <=> (S)-Acetoin. meso-2,3-Butanediol + NAD+ <=> (S)-Acetoin + NADH + H+ (R10504, EC 1.1.1.-). Catalysed by (R,R)-butanediol dehydrogenase / meso-butanediol dehydrogenase / diacetyl reductase: G9465_10930.
  meso-2,3-Butanediol <=> (R)-Acetoin. meso-2,3-Butanediol + NAD+ <=> (R)-Acetoin + NADH + H+ (R10505, EC 1.1.1.-). Catalysed by meso-butanediol dehydrogenase / (S,S)-butanediol dehydrogenase / diacetyl reductase: G9465_24230; meso-butanediol dehydrogenase / (S,S)-butanediol dehydrogenase / diacetyl reductase: G9465_11130, G9465_19885.
  Very-long-chain acyl-CoA <=> Very-long-chain alpha-carboxyacyl-CoA. ATP + Very-long-chain acyl-CoA + HCO3- <=> ADP + Orthophosphate + Very-long-chain alpha-carboxyacyl-CoA (R13256, EC 6.4.1.-). Catalysed by acetyl-CoA/propionyl-CoA/long-chain acyl-CoA carboxylase, biotin carboxylase, biotin carboxyl carrier protein: G9465_13620.
  D-Fructose <=> D-Fructose 6-phosphate. ATP + D-Fructose <=> ADP + D-Fructose 6-phosphate (R00760, EC 2.7.1.4). Catalysed by fructokinase: G9465_11065.
  Sucrose <=> D-Fructose. Sucrose + H2O <=> D-Fructose + D-Glucose (R00801, EC 3.2.1.20, 3.2.1.26). Catalysed by alpha-glucosidase: G9465_06350; beta-fructofuranosidase: G9465_15155.
  Links UDP-glucose and UDP-6-sulfoquinovose. UDP-glucose + Sulfite <=> UDP-6-sulfoquinovose + H2O (R05775, EC 3.13.1.1). Catalysed by UDP-sulfoquinovose synthase: G9465_17940.
  Prephytoene diphosphate <=> all-trans-Phytoene + Diphosphate (R07270, EC 2.5.1.32). Catalysed by 15-cis-phytoene synthase: G9465_06220.
  Enzyme N6-(dihydrolipoyl)lysine + NAD+ <=> Enzyme N6-(lipoyl)lysine + NADH + H+ (R07618, EC 1.8.1.4). Catalysed by dihydrolipoyl dehydrogenase: lpdA.

[Other genes on the map]
  G9465_02495: acetylglutamate/acetylaminoadipate kinase [K05828; EC 2.7.2.17, 2.7.2.19]
  G9465_02500: N-acetyl-gamma-glutamyl-phosphate reductase [K05829; EC 1.2.1.103, 1.2.1.106]
  G9465_02490: aspartate aminotransferase family protein [K05830; EC 2.6.1.118, 2.6.1.124]
  G9465_16460: TIGR00300 family protein [K28013; EC 4.3.1.12]

Name of this pathway: Biosynthesis of secondary metabolites - Haloarcula sp. JP-L23
KEGG pathway halj01110

[Modules complete in this genome]
  Valine/isoleucine biosynthesis, pyruvate => valine / 2-oxobutanoate => isoleucine (M00019)
  Cysteine biosynthesis, serine => cysteine (M00021)
  Tryptophan biosynthesis, chorismate => tryptophan (M00023)
  C10-C20 isoprenoid biosynthesis, bacteria (M00364)
  C10-C20 isoprenoid biosynthesis, archaea (M00365)
  Histidine biosynthesis, PRPP => histidine (M00026)
  Threonine biosynthesis, aspartate => homoserine => threonine (M00018)
  Leucine biosynthesis, 2-oxoisovalerate => 2-oxoisocaproate (M00432)
  C5 isoprenoid biosynthesis, mevalonate pathway, archaea (M00849)
  Heme biosynthesis, archaea, siroheme => heme (M00847)
  Bacterioruberin biosynthesis, archaea, lycopene => bacterioruberin (M01041)
